# Cardiolipin Biosynthesis CL(8:0/11:0/21:0/a-21:0) (SMP0226775)

Organism: Homo sapiens
Category: Metabolite Pathway / Metabolic

## Summary
Cardiolipin (CL) is an important component of the inner mitochondrial membrane where it constitutes about 20% of the total lipid composition. It is essential for the optimal function of numerous enzymes that are involved in mitochondrial energy metabolism (Wikipedia). Cardiolipin biosynthesis occurs mainly in the mitochondria, but there also exists an alternative synthesis route for CDP-diacylglycerol that takes place in the endoplasmic reticulum. This second route may supplement this pathway. All membrane-localized enzymes are coloured dark green in the image. First, dihydroxyacetone phosphate (or glycerone phosphate) from glycolysis is used by the cytosolic enzyme glycerol-3-phosphate dehydrogenase [NAD(+)] to synthesize sn-glycerol 3-phosphate. Second, the mitochondrial outer membrane enzyme glycerol-3-phosphate acyltransferase esterifies an acyl-group to the sn-1 position of sn-glycerol 3-phosphate to form 1-acyl-sn-glycerol 3-phosphate (lysophosphatidic acid or LPA). Third, the enzyme 1-acyl-sn-glycerol-3-phosphate acyltransferase converts LPA into phosphatidic acid (PA or 1,2-diacyl-sn-glycerol 3-phosphate) by esterifying an acyl-group to the sn-2 position of the glycerol backbone. PA is then transferred to the inner mitochondrial membrane to continue cardiolipin synthesis. Fourth, magnesium-dependent phosphatidate cytidylyltransferase catalyzes the conversion of PA into CDP-diacylglycerol. Fifth, CDP-diacylglycerol--glycerol-3-phosphate 3-phosphatidyltransferase synthesizes phosphatidylglycerophosphate (PGP). Sixth, phosphatidylglycerophosphatase and protein-tyrosine phosphatase dephosphorylates PGP to form phosphatidylglycerol (PG). Last, cardiolipin synthase catalyzes the synthesis of cardiolipin by transferring a phosphatidyl group from a second CDP-diacylglycerol to PG. It requires a divalent metal cation cofactor.

## References
PMID 16678169, PMID 21173190, PMID 22409430, PMID 18238778, PMID 24549054, PMID 7772607, PMID 14702039, PMID 17974005